Gut microbiome atlas model msp_0464: Histidine metabolism
Organism: [Eubacterium] ramulus 2 (metagenomic species pangenome msp_0464)
9 reactions.
The model file names no subsystems; reactions are grouped by the subsystem or pathway that their identifiers have in BiGG, VMH, KEGG or MetaCyc, so a group may be only a fragment of its pathway.

reaction | equation | compartment | EC | gene rule | PMID
1-(5-Phospho-D-ribosyl)-ATP:pyrophosphate phosphoribosyl-transferase | ATP + PRPP → PPi + Phosphoribosyl-ATP | cytosol | 2.4.2.17 | - | -
Phosphoribosyl-ATP pyrophosphohydrolase | H2O + Phosphoribosyl-ATP → PPi + Phosphoribosyl-AMP | cytosol | 3.6.1.31 | - | -
1-(5-phospho-D-ribosyl)-AMP 1,6-hydrolase | H2O + Phosphoribosyl-AMP ⇌ phosphoribosylformiminoaicar-phosphate | cytosol | 3.5.4.19 | - | -
N-(5'-Phospho-D-ribosylformimino)-5-amino-1- | phosphoribosylformiminoaicar-phosphate ⇌ phosphoribulosylformimino-AICAR-phosphate | cytosol | 5.3.1.16 | - | -
Imidazole-glycerol-3-phosphate synthase | L-Glutamine + phosphoribulosylformimino-AICAR-phosphate → L-Glutamate + H+ + D-erythro-imidazol-glycerol-phosphate + AICAR | cytosol | 2.4.2.-, 4.1.3.-, 4.3.2.10 | - | -
5-Amino-2-oxopentanoate:2-oxoglutarate aminotransferase | 2-Oxoglutarate + L-histidinol-phosphate ⇌ L-Glutamate + imidazole acetol-phosphate | cytosol | 2.6.1.9 | - | -
D-erythro-1-(Imidazol-4-yl)glycerol 3-phosphate hydro-lyase | D-erythro-imidazol-glycerol-phosphate → H2O + imidazole acetol-phosphate | cytosol | 4.2.1.19 | - | -
L-Histidinol-phosphate phosphohydrolase | H2O + L-histidinol-phosphate → Phosphate + H+ + L-Histidinol | cytosol | 3.1.3.15 | - | -
Imidazole acetaldehyde:NAD+ oxidoreductase | H2O + NAD + Imidazole acetaldehyde → NADH + 2 H+ + 4-Imidazoleacetate | cytosol | 1.2.1.3 | - | -